One subsystem of S66_minglc_871_04-11-2021 (andreas-wagner-uzh/community-assembly-2022), a genome-scale metabolic model of an organism or community that the file does not name: 4 reactions.
The model file names no subsystems; reactions are grouped by the subsystem or pathway that their identifiers have in BiGG, VMH, KEGG or MetaCyc, so a group may be only a fragment of its pathway.

1. Ethanolamine-phosphate phospho-lyase (deaminating)
   H2O + Phosphoethanolamine <-> Phosphate + NH3 + Acetaldehyde  (cytosol)

2. sn-Glycerol-3-phosphate:(acceptor) 2-oxidoreductase
   FAD + Glycerol-3-phosphate <-> Glycerone-phosphate + fadh2  (cytosol)

3. Phosphocholine phosphohydrolase
   H2O + Phosphocholine -> Phosphate + chol  (cytosol)

4. S-Adenosyl-L-methionine:methylethanolamine phosphate
   S-Adenosyl-L-methionine + N-Methylethanolamine phosphate -> S-Adenosyl-homocysteine + Phosphodimethylethanolamine  (cytosol)

Subsystem: Glycerophospholipid metabolism